2702.481 (emmamglass/bacterialvaginosis_interactions): Phenylalanine metabolism
Organism: Gardnerella vaginalis
8 reactions and 8 genes.
The model file names no subsystems; reactions are grouped by the subsystem or pathway that their identifiers have in BiGG, VMH, KEGG or MetaCyc, so a group may be only a fragment of its pathway.
Gene identifiers with a prefix, such as lagg:B0E33_10030, appear to be sequence matches in KEGG and can belong to other species.

- 2-Phenylacetamide + H2O + H+ <=> PACT + NH3 in the cytosol. 2-phenylacetamide amidohydrolase (EC 3.5.1.4), encoded by lagg:B0E33_10030.
- ATP + CoA + PACT => Phenylacetyl-CoA + PPi + AMP + 2 H+ in the cytosol. Phenylacetate-Coa Ligase (EC 6.2.1.30), encoded by dwd:DSCW_47150.
- L-Glutamate + Phenylpyruvate <=> 2-Oxoglutarate + L-Phenylalanine in the cytosol. Phenylalanine Transaminase (EC 2.6.1.1, 2.6.1.5, 2.6.1.57), encoded by gvh:HMPREF9231_0222 or gvg:HMPREF0421_20325.
- (E)-Cinnamate + NADH + O2 + H+ => cis-3-(3-Carboxyethenyl)-3,5-cyclohexadiene-1,2-diol + NAD in the cytosol. trans-Cinnamate,NADH:oxygen oxidoreductase (2,3-hydroxylating) (EC 1.14.12.19), encoded by sto:STK_00920.
- Phenylpropanoate + NADH + O2 + H+ => cis-3-(3-carboxyethyl)-3,5-cyclohexadiene-1,2-diol + NAD in the cytosol. 3-phenylpropanoate,NADH:oxygen oxidoreductase (2,3-hydroxylating) (EC 1.14.12.19), encoded by sto:STK_00920.
- Acetaldehyde + NAD + CoA <=> NADH + Acetyl-CoA + H+ in the cytosol. Acetaldehyde Dehydrogenase (Acetylating) (EC 1.2.1.10), encoded by gvh:HMPREF9231_0240.
- Hippurate + H2O <=> Glycine + Benzoate in the cytosol. N-Benzoylglycine amidohydrolase (EC 3.5.1.32), encoded by spe:Spro_3206.
- Phenylpyruvate <=> enol-Phenylpyruvate in the cytosol. Phenylpyruvate keto-enol-isomerase (EC 5.3.2.1), encoded by sye:Syncc9902_1470.